A KEGG organism pathway
Organism: Limnohabitans sp. TEGF004 (Prokaryotes > Bacteria > Betaproteobacteria > Limnohabitans)
Derived from the reference map by orthology, which does not show that the pathway is active here.
Only part of this genome's gene assignments is listed here.

[Reactions]
* 4-Methylcatechol => 3-Methyl-cis,cis-hexadienedioate. 4-Methylcatechol + Oxygen <=> 3-Methyl-cis,cis-hexadienedioate (R05299, EC 1.13.11.1). Catalysed by catechol 1,2-dioxygenase: catA (LTEGF4_17840).
* 3-Methyl-cis,cis-hexadienedioate => 4-Methylmuconolactone. 4-Methylmuconolactone <=> 3-Methyl-cis,cis-hexadienedioate (R05300, EC 5.5.1.1). Catalysed by muconate cycloisomerase: catB (LTEGF4_17810).
* 3-Methyl-cis,cis-hexadienedioate <=> 3-Methylmuconolactone (R09229, EC 5.5.1.1). Catalysed by muconate cycloisomerase: catB.
* 4-Hydroxyisophthalate => 3,4-Dihydroxybenzoate. 4-Hydroxyisophthalate + Oxygen + NADH + H+ <=> 3,4-Dihydroxybenzoate + H2O + NAD+ + CO2 (R11197, EC 1.14.13.-). Catalysed by 4-hydroxyisophthalate hydroxylase: LTEGF4_06650.
* 4-Hydroxyisophthalate => 3,4-Dihydroxybenzoate. 4-Hydroxyisophthalate + Oxygen + NADPH + H+ <=> 3,4-Dihydroxybenzoate + H2O + NADP+ + CO2 (R11198, EC 1.14.13.-). Catalysed by 4-hydroxyisophthalate hydroxylase: LTEGF4_06650.

Name of this pathway: Toluene degradation - Limnohabitans sp. TEGF004
KEGG pathway limt00623
Class: Metabolism > Xenobiotics biodegradation and metabolism
